AGORA2 Escherichia coli 97 0010: Reactions with no subsystem
Organism: Escherichia coli 97 0010
39 reactions and 21 genes.

reaction | equation | compartment | EC | gene rule | PMID
ATPS4pp: ATP synthase (four protons for one ATP), periplasmatic | ADP [cytosol] + 4 H+ [periplasm] + phosphate [cytosol] => ATP [cytosol] + H2O [cytosol] + 3 H+ [cytosol] | several | - | - | -
CYTBDpp: cytochrome oxidase bd (ubiquinol-8: 2 protons), periplasmatic | 2 H+ [cytosol] + 0.5 O2 [cytosol] + Ubiquinol-8 [cytosol] => H2O [cytosol] + 2 H+ [periplasm] + Ubiquinone-8 [cytosol] | several | - | - | -
FDH2pp: formate dehydrogenase (quinone-8: 2 protons), periplasmatic | Formate [cytosol] + 3 H+ [cytosol] + Ubiquinone-8 [cytosol] => CO2 [cytosol] + 2 H+ [periplasm] + Ubiquinol-8 [cytosol] | several | - | - | -
FDMO: FMNH2-dependent monooxygenase | Reduced FMN + Isethionic acid + O2 => FMN + glycolaldehyde + H2O + H+ + Sulfite | cytosol | 1.14.14.5 | EC970010_RS05860 or WP_000055981.1 | -
FDMO2: FMNH2-dependent monooxygenase (methanesulfonate) | Reduced FMN + methanesulfonate + O2 => formaldehyde + FMN + H2O + H+ + Sulfite | cytosol | 1.14.14.34, 1.14.14.5, 1.14.14. | WP_000055981.1 or EC970010_RS05860 | -
FDMO3: FMNH2-dependent monooxygenase (ethanesulfonate) | ethanesulfonate + Reduced FMN + O2 => Acetaldehyde + FMN + H2O + H+ + Sulfite | cytosol | - | WP_000055981.1 or EC970010_RS05860 | -
FDMO4: FMNH2-dependent monooxygenase (butanesulfonate) | butanesulfonate + Reduced FMN + O2 => Butanal + FMN + H2O + H+ + Sulfite | cytosol | 1.14.14.5 | WP_000055981.1 or EC970010_RS05860 | -
FDMO5: FMN-dependent monooxygenase (hexanesulfonate) | Reduced FMN + hexanesulfonate + O2 => FMN + H2O + H+ + hexanal + Sulfite | cytosol | - | WP_000055981.1 or EC970010_RS05860 | -
FDMO6: FMNH2-dependent monooxygenase (sulfoacetate) | Reduced FMN + O2 + sulfoacetate => FMN + glyoxylate + H2O + H+ + Sulfite | cytosol | - | EC970010_RS05860 or WP_000055981.1 | -
FE2DH: Fe2 NAD oxidoreductase | 2 Fe2+ + H+ + NAD+ <=> 2 Fe3+ + NADH | cytosol | - | EC970010_RS05190 | -
bio1 | 0.0030965 10-Formyltetrahydrofolate + 0.0030965 2-Demethylmenaquinone 8 + 0.0030965 5-Methyltetrahydrofolate + 0.0030965 acyl carrier protein + 0.025011 Peptidoglycan polymer (n subunits) + 0.0030965 Adenosylcobalamin + 0.42793 L-alanine + 0.0030965 S-Adenosyl-L-methionine + 0.2467 L-arginine + 0.20083 L-asparagine + 0.20083 L-aspartate + 40.1102 ATP + 0.0030965 calcium(2+) + 0.0030965 Chloride + 0.010648 cardiolipin (tetraoctadecanoyl, n-C18:0) + 0.010648 cardiolipin (14-methyl-hexadecanoyl, anteiso-C17) + 0.010648 cardiolipin (15-methyl-hexadecanoyl, iso-C17) + 0.0030965 CoA + 0.0030965 Co2+ + 0.025011 core oligosaccharide lipid A + 0.084104 CTP + 0.0030965 Cu2+ + 0.076147 L-cysteine + 0.015892 dATP + 0.016149 dCTP + 0.016149 dGTP + DNA replication + 0.02504 dTDP-L-rhamnose + 0.015892 dTTP + 0.0030965 FAD + 0.0030965 Fe2+ + 0.0030965 Fe3+ + 0.21909 L-glutamine + 0.21909 L-glutamate + 0.50987 Glycine + 0.0030965 Reduced glutathione + 0.13541 GTP + 35.5403 H2O + 0.079264 L-histidine + 0.2418 L-isoleucine + 0.0030965 potassium + 0.02504 KDO(2)-lipid IV(A) with laurate + 0.37539 L-leucine + 0.28544 L-lysine + 0.1278 L-methionine + 0.0030965 magnesium + 0.0030965 Mn2+ + 0.0030965 Menaquinone 8 + 0.0030965 NAD+ + 0.0030965 NADP+ + 0.010648 phosphatidylethanolamine (dioctadecanoyl, n-C18:0) + 0.010648 Phosphatidylethanolamine (14-methyl-hexadecanoyl, anteiso-C17) + 0.010648 Phosphatidylethanolamine (15-methyl-hexadecanoyl, iso-C17) + 0.010648 Phosphatidylglycerol (dioctadecanoyl, n-C18:0) + 0.010648 Phosphatidylglycerol (14-methyl-hexadecanoyl, anteiso-C17) + 0.010648 Phosphatidylglycerol (15-methyl-hexadecanoyl, iso-C17) + 0.15452 L-phenylalanine + 0.0030965 Protoheme + 0.18435 L-proline + Protein biosynthesis + 0.0030965 Putrescine + 0.0030965 Pyridoxal 5-phosphate + 0.0030965 Ubiquinone-8 + 0.0030965 Riboflavin + RNA transcription + 0.17946 L-serine + 0.0030965 Siroheme + 0.0030965 sulfate + 0.0030965 Spermidine + 0.0030965 5,6,7,8-Tetrahydrofolate + 0.0030965 Thiamine diphosphate + 0.21107 L-threonine + 0.047202 L-tryptophan + 0.12068 L-tyrosine + 0.025011 Undecaprenyl diphosphate + 0.090832 UTP + 0.35223 L-valine + 0.0030965 Zinc => 0.025011 Peptidoglycan polymer (n-1 subunits) + 40 ADP + 0.0030965 apoprotein + Produced biomass + 0.0030965 Cobinamide + 0.0030965 5,6-Dimethylbenzimidazole + 40 H+ + 39.9969 phosphate + 0.4846 Diphosphate | cytosol | - | - | -
FLVRx: flavin reductase (NAD) | H+ + NADH + Riboflavin => NAD+ + Reduced riboflavin | cytosol | 1.5.1.36, 1.5.1.41 | EC970010_RS03480 | -
FRDO: frdo | Reduced ferredoxin + NADP+ => Oxidized ferredoxin + H+ + NADPH | cytosol | 1.18.1.2 | WP_001287046.1 or EC970010_RS25975 or WP_000796310.1 | -
HYD4: hydrogen:ferredoxin oxidoreductase | Reduced ferredoxin => Oxidized ferredoxin + Hydrogen | cytosol | 1.12.7.2 | - | -
HYD1pp: hydrogenase (ubiquinone-8: 2 protons), periplasmatic | Hydrogen [cytosol] + 2 H+ [cytosol] + Ubiquinone-8 [cytosol] => 2 H+ [periplasm] + Ubiquinol-8 [cytosol] | several | - | - | -
HYD2pp: Hydrogenase (menaquinone8: 2 protons), periplasmatic | Hydrogen [cytosol] + 2 H+ [cytosol] + Menaquinone 8 [cytosol] => 2 H+ [periplasm] + Menaquinol 8 [cytosol] | several | - | - | -
CYOmqpp: Cytochrome oxidase, proton pump (Menaquinol), periplasmatic | 4 H+ [cytosol] + Menaquinol 8 [cytosol] + 0.5 O2 [cytosol] => H2O [cytosol] + 4 H+ [periplasm] + Menaquinone 8 [cytosol] | several | - | - | -
NADH10: NADH dehydrogenase (menaquinone-8 & 0 protons) | H+ + Menaquinone 8 + NADH => Menaquinol 8 + NAD+ | cytosol | 1.6.5.3 | WP_001301763.1 or EC970010_RS07935 | -
CYTBD2pp: cytochrome oxidase bd (menaquinol-8: 2 protons), periplasmatic | 2 H+ [cytosol] + Menaquinol 8 [cytosol] + 0.5 O2 [cytosol] => H2O [cytosol] + 2 H+ [periplasm] + Menaquinone 8 [cytosol] | several | - | - | -
DMSOR1: Dimethyl sulfoxide reductase (Menaquinol 8) | Dimethyl sulfoxide + Menaquinol 8 => Dimethyl sulfide + H2O + Menaquinone 8 | cytosol | 1.8.5.3 | (EC970010_RS17900 or EC970010_RS05665) and (EC970010_RS17905 or EC970010_RS05660) and (EC970010_RS05670 or EC970010_RS17895) | -
DMSORmqpp: Dimethyl sulfoxide reductase (Menaquinol), periplasmatic | Dimethyl sulfoxide [periplasm] + Menaquinol 8 [cytosol] => Dimethyl sulfide [periplasm] + H2O [periplasm] + Menaquinone 8 [cytosol] | several | - | - | -
NO2rPmqpp: Ammonia-forming cytochrome c nitrite reductase, periplasmic (Menaquinol), periplasmatic | 2 H+ [periplasm] + 3 Menaquinol 8 [cytosol] + Nitrite [periplasm] => 2 H2O [periplasm] + 3 Menaquinone 8 [cytosol] + Ammonium [periplasm] | several | - | - | -
NO3R2pp: Nitrate reductase (Menaquinol-8), periplasmatic | 2 H+ [cytosol] + Menaquinol 8 [cytosol] + Nitrate [cytosol] => H2O [cytosol] + 2 H+ [periplasm] + Menaquinone 8 [cytosol] + Nitrite [cytosol] | several | - | - | -
NTRIR5: Cytochrome c nitrite reductase | 6 Ferricytochrome c + 2 H2O + Ammonium <=> 6 Ferrocytochrome C + 8 H+ + Nitrite | cytosol | 1.7.2.2 | EC970010_RS26790 | -
NO3rPmqpp: Respiratory nitrate reductase, periplasmic (Menaquinol), periplasmatic | Menaquinol 8 [cytosol] + Nitrate [periplasm] => H2O [periplasm] + Menaquinone 8 [cytosol] + Nitrite [periplasm] | several | - | - | -
NO2rPuqpp: Ammonia-forming cytochrome c nitrite reductase, periplasmic (Ubiquinol), periplasmatic | 2 H+ [periplasm] + Nitrite [periplasm] + 3 Ubiquinol-8 [cytosol] => 2 H2O [periplasm] + Ammonium [periplasm] + 3 Ubiquinone-8 [cytosol] | several | - | - | -
TMAOR1: Trimethylamine N-oxide reductase (menaquinol 8) | H+ + Menaquinol 8 + Trimethylamine N-oxide => H2O + Menaquinone 8 + trimethylamine | cytosol | 1.6.6.9 | (EC970010_RS17895 or EC970010_RS05670) and (EC970010_RS17905 or EC970010_RS05660) and (EC970010_RS17900 or EC970010_RS05665) | -
TMAOR1epp: Trimethylamine N-oxide reductase menaquinol 8 (extracellular) irreversible, periplasmatic | H+ [periplasm] + Menaquinol 8 [cytosol] + Trimethylamine N-oxide [periplasm] => H2O [periplasm] + Menaquinone 8 [cytosol] + trimethylamine [periplasm] | several | - | - | -
TMAOR2epp: Trimethylamine N-oxide reductase demethylmenaquinol 8 (extracellular), periplasmatic | 2-Demethylmenaquinol 8 [cytosol] + H+ [periplasm] + Trimethylamine N-oxide [periplasm] <=> 2-Demethylmenaquinone 8 [cytosol] + H2O [periplasm] + trimethylamine [periplasm] | several | - | - | -
HYD3: Hydrogenase (Demethylmenaquinone-8: 2 protons) | 2-Demethylmenaquinone 8 + Hydrogen => 2-Demethylmenaquinol 8 | cytosol | 1.12.99.6 | (EC970010_RS20465 or EC970010_RS06535) and (EC970010_RS20480 or EC970010_RS06530) | -
DMSOR2: Dimethyl sulfoxide reductase (Demethylmenaquinol 8) | 2-Demethylmenaquinol 8 + Dimethyl sulfoxide => 2-Demethylmenaquinone 8 + Dimethyl sulfide + H2O | cytosol | 1.8.5.3 | (EC970010_RS17905 or EC970010_RS05660) and (EC970010_RS17900 or EC970010_RS05665) and (EC970010_RS05670 or EC970010_RS17895) | -
NADH9: NADH dehydrogenase (demethylmenaquinone-8 & 0 protons) | 2-Demethylmenaquinone 8 + H+ + NADH => 2-Demethylmenaquinol 8 + NAD+ | cytosol | 1.6.5.3 | EC970010_RS07935 or WP_001301763.1 | -
DMSORdmqpp: Dimethyl sulfoxide reductase (2-demethylmenaquinone), periplasmatic | 2-Demethylmenaquinol 8 [cytosol] + Dimethyl sulfoxide [periplasm] => 2-Demethylmenaquinone 8 [cytosol] + Dimethyl sulfide [periplasm] + H2O [periplasm] | several | - | - | -
TMAOR2: Trimethylamine N-oxide reductase (demethylmenaquinol 8) | 2-Demethylmenaquinol 8 + H+ + Trimethylamine N-oxide => 2-Demethylmenaquinone 8 + H2O + trimethylamine | cytosol | 1.6.6.9 | (EC970010_RS17895 or EC970010_RS05670) and (EC970010_RS05665 or EC970010_RS17900) and (EC970010_RS05660 or EC970010_RS17905) | -
NADH5: NADH dehydrogenase (ubiquinone-8 ) | H+ + NADH + Ubiquinone-8 => NAD+ + Ubiquinol-8 | cytosol | 1.6.5.3 | WP_001301763.1 or EC970010_RS07935 | -
NADH6pp: NADH dehydrogenase (ubiquinone-8 & 3.5 protons), periplasmatic | 4.5 H+ [cytosol] + NADH [cytosol] + Ubiquinone-8 [cytosol] => 3.5 H+ [periplasm] + NAD+ [cytosol] + Ubiquinol-8 [cytosol] | several | - | - | -
NO3R1pp: Nitrate reductase (Ubiquinol-8), periplasmatic | 2 H+ [cytosol] + Nitrate [cytosol] + Ubiquinol-8 [cytosol] => H2O [cytosol] + 2 H+ [periplasm] + Nitrite [cytosol] + Ubiquinone-8 [cytosol] | several | - | - | -
NO3rPuqpp: Respiratory nitrate reductase, periplasmic (Ubiquinol), periplasmatic | Nitrate [periplasm] + Ubiquinol-8 [cytosol] => H2O [periplasm] + Nitrite [periplasm] + Ubiquinone-8 [cytosol] | several | - | - | -
SNG3PQOR: sn-glycerol 3-phosphate:quinone oxidoreductase | Glycerol 3-phosphate + Chinone <=> Dihydroxyacetone phosphate + Hydroquinone | cytosol | - | WP_000448121.1 | -